Glycerolipid metabolism in Saccharomyces cerevisiae S288C
Subsystem of RM11 (cdanielmachado/yeast_36_strains), a genome-scale metabolic model of Saccharomyces cerevisiae S288C. It holds 8 reactions and 13 genes.
The model file names no subsystems; reactions are grouped by the subsystem or pathway that their identifiers have in BiGG, VMH, KEGG or MetaCyc, so a group may be only a fragment of its pathway.

1. Alcohol dehydrogenase  glycerol  NADP, EC 1.1.1.2, 1.1.1.21, 1.1.1.372
   D-Glyceraldehyde + H+ + NADPH -> Glycerol + NADP+  (cytosol)
   Genes: GRE3 [YHR104W] or YPR1 [YDR368W]

2. Glycerol dehydrogenase  NADP dependent, EC 1.1.1.156
   Glycerol + NADP+ -> Dihydroxyacetone + H+ + NADPH  (cytosol)
   Genes: GCY1 [YOR120W]

3. Dihydroxyacetone kinase, EC 2.7.1.29
   ATP + Dihydroxyacetone -> ADP + Dihydroxyacetone phosphate + H+  (cytosol)
   Genes: DAK1 [YML070W] or DAK2 [YFL053W]

4. Glycerol 3 phosphate dehydrogenase  NAD   mitochondrial, EC 1.1.1.8, 1.1.1.94
   Dihydroxyacetone phosphate + H+ + NADH -> Glycerol 3-phosphate + NAD+  (mitochondria)
   Genes: GPD2 [YOL059W]

5. Glycerol 3 phosphate dehydrogenase  FAD   mitochondrial, EC 1.1.5.3, 1.1.99.5
   FAD + Glycerol 3-phosphate -> Dihydroxyacetone phosphate + FADH2  (mitochondria)
   Genes: GUT2 [YIL155C]

6. Phosphatidylcholine diacylglycerol acyltransferase
   1 2 Diacylglycerol yeast specific + Phosphatidylcholine yeast specific -> 1 Acyl sn glycerol 3 phosphocholine yeast specific + Triglyceride yeast specific  (cytosol)
   Genes: LRO1 [YNR008W]

7. Triacylglycerol lipase  yeast specific
   H2O + 0.01 Triglyceride yeast specific -> 0.01 1 2 Diacylglycerol yeast specific + 0.02 Decanoate (n-C10:0) + 0.06 Dodecanoate (n-C12:0) + H+ + 0.27 Hexadecanoate (n-C16:0) + 0.17 Hexadecenoate (n-C16:1) + 0.05 Octadecanoate (n-C18:0) + 0.24 Octadecenoate (n-C18:1) + 0.09 Octadecadienoate n C182 + 0.1 Tetradecanoate (n-C14:0)  (cytosol)
   Genes: TGL2 [YDR058C] or TGL3 [YMR313C]

8. Triglycerol synthesis
   0.01 1 2 Diacylglycerol yeast specific + 0.02 Decanoyl-CoA (n-C10:0CoA) + 0.06 Dodecanoyl-CoA (n-C12:0CoA) + 0.17 Hexadecenoyl-CoA (n-C16:1CoA) + 0.09 Octadecynoyl CoA n C182CoA + 0.24 Octadecenoyl-CoA (n-C18:1CoA) + 0.27 Palmitoyl-CoA (n-C16:0CoA) + 0.05 Stearoyl-CoA (n-C18:0CoA) + 0.1 Tetradecanoyl-CoA (n-C14:0CoA) -> CoA + 0.01 Triglyceride yeast specific  (cytosol)
   Genes: ARE1 [YCR048W] or DGA1 [YOR245C] or ARE2 [YNR019W]